Path2Models BMID000000142593: Biosynthesis of siderophore group nonribosomal peptides
Organism: Brucella melitensis NI
3 reactions and 3 genes.
The model assigns no subsystems; reactions are grouped by the KEGG pathway of their KEGG reaction, so a group may be only a fragment of its pathway. Arrows are two-way because the pipeline did not curate directions.

reaction | equation | compartment | EC | gene rule | PMID
chorismate hydroxymutase | chorismate(2-) <=> isochorismate(2-) | intracellular | 5.4.4.2, 5.4.99.6 | BMNI_II0016 | -
Isochorismate pyruvate-hydrolase | H2O + isochorismate(2-) <=> 2,3-dihydroxy-2,3-dihydrobenzoate + pyruvate | intracellular | 3.3.2.1 | BMNI_II0014 | -
2,3-dihydro-2,3-dihydroxybenzoate:NAD+ oxidoreductase | H(+) + NADH(2-) + 2,3-dihydroxybenzoate <=> 2,3-dihydroxy-2,3-dihydrobenzoate + NAD(+) | intracellular | 1.3.1.28 | BMNI_II0013 | -

Genes: BMNI_II0016, BMNI_II0013, BMNI_II0014